A KEGG organism pathway
Organism: Macrococcus equi (Prokaryotes > Bacteria > Bacilli > Macrococcus)
Projected from a reference pathway through KEGG orthologs, so not all of it need apply to this organism.
Only part of this genome's gene assignments is listed here.

[Reaction sequence 1 (genes listed for only part of it)]
1. Acetyl-[acyl-carrier protein] + Malonyl-[acyl-carrier protein] => Acetoacetyl-[acp]. Acetyl-[acyl-carrier protein] + Malonyl-[acyl-carrier protein] <=> Acetoacetyl-[acp] + CO2 + Acyl-carrier protein (R04355, EC 2.3.1.179). Catalysed by 3-oxoacyl-[acyl-carrier-protein] synthase II: fabF (ACMGE4_07065).
2. Acetoacetyl-[acp] => (3R)-3-Hydroxybutanoyl-[acyl-carrier protein]. Reaction R04533.
3. (3R)-3-Hydroxybutanoyl-[acyl-carrier protein] => But-2-enoyl-[acyl-carrier protein]. Reaction R04428.
4. But-2-enoyl-[acyl-carrier protein] => Butyryl-[acp]. Butyryl-[acp] + NAD+ <=> But-2-enoyl-[acyl-carrier protein] + NADH + H+ (R04429, EC 1.3.1.9). Catalysed by enoyl-[acyl-carrier protein] reductase I: fabI (ACMGE4_06960). Alternatively: Butyryl-[acp] + NADP+ <=> But-2-enoyl-[acyl-carrier protein] + NADPH + H+ (R04430, EC 1.3.1.10). Catalysed by enoyl-[acyl-carrier protein] reductase I: fabI.
5. Butyryl-[acp] + Malonyl-[acyl-carrier protein] => 3-Oxohexanoyl-[acp]. Butyryl-[acp] + Malonyl-[acyl-carrier protein] <=> 3-Oxohexanoyl-[acp] + CO2 + Acyl-carrier protein (R04952, EC 2.3.1.179). Catalysed by 3-oxoacyl-[acyl-carrier-protein] synthase II: fabF.
6. 3-Oxohexanoyl-[acp] => (3R)-3-Hydroxyhexanoyl-[acyl-carrier protein]. Reaction R04953.
7. (3R)-3-Hydroxyhexanoyl-[acyl-carrier protein] => trans-Hex-2-enoyl-[acp]. Reaction R04954.
8. trans-Hex-2-enoyl-[acp] => Hexanoyl-[acp]. Hexanoyl-[acp] + NAD+ <=> trans-Hex-2-enoyl-[acp] + NADH + H+ (R04955, EC 1.3.1.9). Catalysed by enoyl-[acyl-carrier protein] reductase I: fabI. Alternatively: Hexanoyl-[acp] + NADP+ <=> trans-Hex-2-enoyl-[acp] + NADPH + H+ (R04956, EC 1.3.1.10). Catalysed by enoyl-[acyl-carrier protein] reductase I: fabI.
9. Hexanoyl-[acp] + Malonyl-[acyl-carrier protein] => 3-Oxooctanoyl-[acp]. Hexanoyl-[acp] + Malonyl-[acyl-carrier protein] <=> 3-Oxooctanoyl-[acp] + CO2 + Acyl-carrier protein (R04957, EC 2.3.1.179). Catalysed by 3-oxoacyl-[acyl-carrier-protein] synthase II: fabF.
10. 3-Oxooctanoyl-[acp] => (3R)-3-Hydroxyoctanoyl-[acyl-carrier protein]. Reaction R04536.
11. (3R)-3-Hydroxyoctanoyl-[acyl-carrier protein] => trans-Oct-2-enoyl-[acp]. Reaction R04537.
12. trans-Oct-2-enoyl-[acp] => Octanoyl-[acp]. Octanoyl-[acp] + NAD+ <=> trans-Oct-2-enoyl-[acp] + NADH + H+ (R04958, EC 1.3.1.9). Catalysed by enoyl-[acyl-carrier protein] reductase I: fabI. Alternatively: Octanoyl-[acp] + NADP+ <=> trans-Oct-2-enoyl-[acp] + NADPH + H+ (R04959, EC 1.3.1.10). Catalysed by enoyl-[acyl-carrier protein] reductase I: fabI.
13. Octanoyl-[acp] + Malonyl-[acyl-carrier protein] => 3-Oxodecanoyl-[acp]. Octanoyl-[acp] + Malonyl-[acyl-carrier protein] <=> 3-Oxodecanoyl-[acp] + CO2 + Acyl-carrier protein (R04960, EC 2.3.1.179). Catalysed by 3-oxoacyl-[acyl-carrier-protein] synthase II: fabF.
14. 3-Oxodecanoyl-[acp] => (3R)-3-Hydroxydecanoyl-[acyl-carrier protein]. Reaction R04534.
15. (3R)-3-Hydroxydecanoyl-[acyl-carrier protein] => trans-Dec-2-enoyl-[acp]. Reaction R04535.
16. trans-Dec-2-enoyl-[acp] => Decanoyl-[acp]. Decanoyl-[acp] + NAD+ <=> trans-Dec-2-enoyl-[acp] + NADH + H+ (R04961, EC 1.3.1.9). Catalysed by enoyl-[acyl-carrier protein] reductase I: fabI. Alternatively: Decanoyl-[acp] + NADP+ <=> trans-Dec-2-enoyl-[acp] + NADPH + H+ (R04962, EC 1.3.1.10). Catalysed by enoyl-[acyl-carrier protein] reductase I: fabI.
17. Decanoyl-[acp] + Malonyl-[acyl-carrier protein] => 3-Oxododecanoyl-[acp]. Decanoyl-[acp] + Malonyl-[acyl-carrier protein] <=> 3-Oxododecanoyl-[acp] + CO2 + Acyl-carrier protein (R04963, EC 2.3.1.179). Catalysed by 3-oxoacyl-[acyl-carrier-protein] synthase II: fabF.
18. 3-Oxododecanoyl-[acp] => (3R)-3-Hydroxydodecanoyl-[acyl-carrier protein]. Reaction R04964.
19. (3R)-3-Hydroxydodecanoyl-[acyl-carrier protein] => trans-Dodec-2-enoyl-[acp]. Reaction R04965.
20. trans-Dodec-2-enoyl-[acp] => Dodecanoyl-[acyl-carrier protein]. Dodecanoyl-[acyl-carrier protein] + NAD+ <=> trans-Dodec-2-enoyl-[acp] + NADH + H+ (R04724, EC 1.3.1.9). Catalysed by enoyl-[acyl-carrier protein] reductase I: fabI. Alternatively: Dodecanoyl-[acyl-carrier protein] + NADP+ <=> trans-Dodec-2-enoyl-[acp] + NADPH + H+ (R04725, EC 1.3.1.10). Catalysed by enoyl-[acyl-carrier protein] reductase I: fabI.
21. Dodecanoyl-[acyl-carrier protein] + Malonyl-[acyl-carrier protein] => 3-Oxotetradecanoyl-[acp]. Dodecanoyl-[acyl-carrier protein] + Malonyl-[acyl-carrier protein] <=> 3-Oxotetradecanoyl-[acp] + CO2 + Acyl-carrier protein (R04726, EC 2.3.1.179). Catalysed by 3-oxoacyl-[acyl-carrier-protein] synthase II: fabF.
22. 3-Oxotetradecanoyl-[acp] => (3R)-3-Hydroxytetradecanoyl-[acyl-carrier protein]. Reaction R04566.
23. (3R)-3-Hydroxytetradecanoyl-[acyl-carrier protein] => trans-Tetradec-2-enoyl-[acp]. Reaction R04568.
24. trans-Tetradec-2-enoyl-[acp] => Tetradecanoyl-[acp]. Tetradecanoyl-[acp] + NAD+ <=> trans-Tetradec-2-enoyl-[acp] + NADH + H+ (R04966, EC 1.3.1.9). Catalysed by enoyl-[acyl-carrier protein] reductase I: fabI. Alternatively: Tetradecanoyl-[acp] + NADP+ <=> trans-Tetradec-2-enoyl-[acp] + NADPH + H+ (R04967, EC 1.3.1.10). Catalysed by enoyl-[acyl-carrier protein] reductase I: fabI.
25. Tetradecanoyl-[acp] + Malonyl-[acyl-carrier protein] => 3-Oxohexadecanoyl-[acp]. Tetradecanoyl-[acp] + Malonyl-[acyl-carrier protein] <=> 3-Oxohexadecanoyl-[acp] + CO2 + Acyl-carrier protein (R04968, EC 2.3.1.179). Catalysed by 3-oxoacyl-[acyl-carrier-protein] synthase II: fabF.
26. 3-Oxohexadecanoyl-[acp] => (3R)-3-Hydroxypalmitoyl-[acyl-carrier protein]. Reaction R04543.
27. (3R)-3-Hydroxypalmitoyl-[acyl-carrier protein] => trans-Hexadec-2-enoyl-[acp]. Reaction R04544.
28. trans-Hexadec-2-enoyl-[acp] => Hexadecanoyl-[acp]. Hexadecanoyl-[acp] + NAD+ <=> trans-Hexadec-2-enoyl-[acp] + NADH + H+ (R04969, EC 1.3.1.9). Catalysed by enoyl-[acyl-carrier protein] reductase I: fabI. Alternatively: Hexadecanoyl-[acp] + NADP+ <=> trans-Hexadec-2-enoyl-[acp] + NADPH + H+ (R04970, EC 1.3.1.10). Catalysed by enoyl-[acyl-carrier protein] reductase I: fabI.

[Further reactions]
Acetyl-CoA => Malonyl-CoA. ATP + Acetyl-CoA + HCO3- <=> ADP + Orthophosphate + Malonyl-CoA (R00742, EC 6.4.1.2). Catalysed by acetyl-CoA carboxylase, biotin carboxylase subunit: accC (ACMGE4_02030), accC (ACMGE4_03935); acetyl-CoA carboxylase carboxyl transferase subunit beta: accD (ACMGE4_02825).
Hexadecanoyl-[acp] => 3-Oxostearoyl-[acp]. Hexadecanoyl-[acp] + Malonyl-[acyl-carrier protein] <=> 3-Oxostearoyl-[acp] + Acyl-carrier protein + CO2 (R07762, EC 2.3.1.179). Catalysed by 3-oxoacyl-[acyl-carrier-protein] synthase II: fabF.
(2E)-Octadecenoyl-[acp] => Octadecanoyl-[acyl-carrier protein]. (2E)-Octadecenoyl-[acp] + NADH + H+ <=> Octadecanoyl-[acyl-carrier protein] + NAD+ (R07765, EC 1.3.1.9). Catalysed by enoyl-[acyl-carrier protein] reductase I: fabI.

This pathway is Fatty acid metabolism - Macrococcus equi.
KEGG pathway maeq01212
Class: Pathway map

[Modules complete in this genome]
Fatty acid biosynthesis, elongation (M00083)
